1852390.3 (emmamglass/ProbioticsAndWomensHealth): Limonene and pinene degradation
Organism: Corynebacterium fournieri
8 reactions and 5 genes.
The model file names no subsystems; reactions are grouped by the subsystem or pathway that their identifiers have in BiGG, VMH, KEGG or MetaCyc, so a group may be only a fragment of its pathway.
Identifiers like sld:T261_0279 are KEGG genes, often of other species, which seem to stand in for this genome's matching genes.

1. Aldehyde:NAD+ oxidoreductase (rxn04234_c), EC 1.2.1.3
   Perillaldehyde + H2O + NAD <=> Perillic acid + NADH + 2 H+  (cytosol)
   Genes: sld:T261_0279

2. 4-isopropenyl-7-methyloxepan-2-one lactonohydrolase (rxn14136_c), EC 3.1.1.83
   (4S,7R)-4-Isopropenyl-7-methyl-2-oxo-oxepanone + H2O => (3S)-6-Hydroxy-3-isopropenyl-heptanoate + H+  (cytosol)
   Genes: nno:NONO_c63960

3. limonene,NADPH:oxygen oxidoreductase (rxn16230_c), EC 1.14.13.107
   (+)-Limonene + NADPH + O2 + H+ => Limonene oxide + H2O + NADP  (cytosol)
   Genes: spha:D3Y57_19625 or mmar:MODMU_2453

4. (S)-limonene,NADH:oxygen oxidoreductase (rxn16222_c), EC 1.14.13.107
   Limonene + NADH + O2 + H+ => (4S)-Limonene-1,2-epoxide + H2O + NAD  (cytosol)
   Genes: spha:D3Y57_19625 or mmar:MODMU_2453

5. Limonene 1,2-Monooxygenase (rxn04264_c), EC 1.14.13.107
   NADH + O2 + H+ + (+)-Limonene => H2O + NAD + Limonene oxide  (cytosol)
   Genes: spha:D3Y57_19625 or mmar:MODMU_2453

6. (S)-limonene,NADPH:oxygen oxidoreductase (rxn16226_c), EC 1.14.13.107
   NADPH + O2 + H+ + Limonene => H2O + NADP + (4S)-Limonene-1,2-epoxide  (cytosol)
   Genes: spha:D3Y57_19625 or mmar:MODMU_2453

7. cis-2-Methyl-5-isopropylhexa-2,5-dienoyl-CoA hydro-lyase (rxn04274_c), EC 4.2.1.17
   cis-2-Methyl-5-isopropylhexa-2,5-dienoyl-CoA + H2O <=> 3-Hydroxy-2,6-dimethyl-5-methylene-heptanoyl-CoA  (cytosol)
   Genes: cuv:CUREI_03920

8. trans-2-Methyl-5-isopropylhexa-2,5-dienoyl-CoA hydro-lyase (rxn04275_c), EC 4.2.1.17
   trans-2-Methyl-5-isopropylhexa-2,5-dienoyl-CoA + H2O <=> 3-Hydroxy-2,6-dimethyl-5-methylene-heptanoyl-CoA  (cytosol)
   Genes: cuv:CUREI_03920